Pathway: Phosphotransferase system (PTS) - Bacillus cereus F837/76
KEGG pathway bcf02060
Organism: Bacillus cereus F837/76 (Prokaryotes > Bacteria > Bacilli > Bacillus)
Derived from the reference map by orthology, which does not show that the pathway is active here.
Class: Environmental Information Processing > Membrane transport

Interactions and regulation (reference wiring, genes placed by orthology)
* bcf_20130 [ptsI] activates bcf_20135 [ptsH] by phosphorylation.
* bcf_20135 [ptsH] activates bcf_26690 [crr], bcf_02450 [nagE], bcf_03980 [scrA]/bcf_04300 [scrA], the complex of bcf_03220 [treB] + bcf_26690 [crr], the complex of bcf_04145 [celB] group (bcf_04145 [celB], bcf_12240 [celB], bcf_26060 [celB], bcf_26100 [celB]) + bcf_04140 [celA] group (bcf_04140 [celA], bcf_12235 [celA], bcf_26065 [celA], bcf_26105 [celA]) + bcf_04135 [celC]/bcf_26055 [celC]/bcf_26095 [celC], bcf_20140 [ptsG] and bcf_26375 [manP] by phosphorylation.
* bcf_26690 [crr] is linked to D-Glucose 6-phosphate (relation type not given).
* bcf_20140 [ptsG] is linked to D-Glucose 6-phosphate (relation type not given).
* bcf_02450 [nagE] is linked to N-Acetyl-D-glucosamine 6-phosphate (relation type not given).
* bcf_26690 [crr] is linked to Maltose 6'-phosphate/D-Glucose 6-phosphate (relation type not given).
* bcf_03980 [scrA]/bcf_04300 [scrA] is linked to Sucrose 6-phosphate (relation type not given).
* bcf_26690 [crr] is linked to Arbutin 6-phosphate/Salicin 6-phosphate/6-Phospho-beta-D-glucosyl-(1,4)-D-glucose (relation type not given).
* bcf_26690 [crr] is linked to N-Acetylmuramic acid 6-phosphate (relation type not given).
* The complex of bcf_03220 [treB] + bcf_26690 [crr] is linked to alpha,alpha'-Trehalose 6-phosphate (relation type not given).
* bcf_26375 [manP] activates D-Mannose 6-phosphate by phosphorylation.
* The complex of bcf_04145 [celB] group + bcf_04140 [celA] group + bcf_04135 [celC]/bcf_26055 [celC]/bcf_26095 [celC] is linked to N,N'-Diacetylchitobiose 6'-phosphate/6-Phospho-beta-D-glucosyl-(1,4)-D-glucose (relation type not given).
* bcf_20135 [ptsH] activates bcf_18425 [fruA] by phosphorylation.
* D-Glucose is linked to bcf_26690 [crr] (relation type not given).
* bcf_18430 [fruK] is linked to beta-D-Fructose 1,6-bisphosphate (relation type not given).
* N-Acetyl-D-glucosamine is linked to bcf_02450 [nagE] (relation type not given).
* Maltose/D-Glucose is linked to bcf_26690 [crr] (relation type not given).
* D-Glucose/D-Glucoside is linked to bcf_20140 [ptsG] (relation type not given).
* Sucrose is linked to bcf_03980 [scrA]/bcf_04300 [scrA] (relation type not given).
* Arbutin/Salicin/Cellobiose is linked to bcf_26690 [crr] (relation type not given).
* alpha,alpha-Trehalose is linked to the complex of bcf_03220 [treB] + bcf_26690 [crr] (relation type not given).
* N-Acetylmuramate is linked to bcf_26690 [crr] (relation type not given).
* D-Mannose activates bcf_26375 [manP] by phosphorylation.
* Cellobiose/Chitobiose is linked to the complex of bcf_04145 [celB] group + bcf_04140 [celA] group + bcf_04135 [celC]/bcf_26055 [celC]/bcf_26095 [celC] (relation type not given).

Genes
* bcf_18430: 1-phosphofructokinase [K00882; EC 2.7.1.56]
* bcf_04135: PTS system, cellobiose-specific IIA component [K02759; EC 2.7.1.196, 2.7.1.205]
* bcf_26055: PTS system, cellobiose-specific IIA component [K02759; EC 2.7.1.196, 2.7.1.205]
* bcf_26095: PTS system, cellobiose-specific IIA component [K02759; EC 2.7.1.196, 2.7.1.205]
* bcf_04140: PTS system, cellobiose-specific IIB component [K02760; EC 2.7.1.196, 2.7.1.205]
* bcf_12235: PTS system, diacetylchitobiose-specific IIB component [K02760; EC 2.7.1.196, 2.7.1.205]
* bcf_26065: PTS system, cellobiose-specific IIB component [K02760; EC 2.7.1.196, 2.7.1.205]
* bcf_26105: PTS system, cellobiose-specific IIB component [K02760; EC 2.7.1.196, 2.7.1.205]
* bcf_04145: PTS system, cellobiose-specific IIC component [K02761]
* bcf_12240: PTS system, diacetylchitobiose-specific IIC component [K02761]
* bcf_26060: PTS system, cellobiose-specific IIC component [K02761]
* bcf_26100: PTS system, cellobiose-specific IIC component [K02761]
* bcf_18425: PTS system, fructose-specific IIA component [K02770; EC 2.7.1.202]
* bcf_26690: PTS system, glucose-specific IIA component [K02777; EC 2.7.1.-]
* bcf_20135: Phosphotransferase system, phosphocarrier protein HPr [K02784]
* bcf_02450: PTS system, N-acetylglucosamine-specific IIB component [K02804; EC 2.7.1.193]
* bcf_03980: PTS system, sucrose-specific IIB component [K02810; EC 2.7.1.211]
* bcf_04300: PTS system, N-acetylmuramic acid-specific IIB component [K02810; EC 2.7.1.211]
* bcf_03220: PTS system, trehalose-specific IIB component [K02819; EC 2.7.1.201]
* bcf_20130: Phosphoenolpyruvate-protein phosphotransferase of PTS system [K08483; EC 2.7.3.9]
* bcf_02105: PTS system, maltose and glucose-specific IIC component [K20108; EC 2.7.1.208]
* bcf_20140: PTS system, glucose-specific IIC component [K20118; EC 2.7.1.199]
* bcf_26375: PTS system, mannose-specific IIB component [K25814; EC 2.7.1.191]
